One subsystem of Mycoplasma_L_sp__NWS_MAG_00007__testmultiplegenomes_RAST_fbamodel_SEED_model (TheMEMOLab/SalmonMicrobialGenomeAtlas_SMGA), a genome-scale metabolic model of an organism or community that the file does not name: 9 reactions and 2 genes.
The model file names no subsystems; reactions are grouped by the subsystem or pathway that their identifiers have in BiGG, VMH, KEGG or MetaCyc, so a group may be only a fragment of its pathway.

- beta-D-Glucose 6-phosphate <=> D-fructose-6-phosphate in the cytosol_0. beta-D-Glucose 6-phosphate ketol-isomerase (EC 5.3.1.9), encoded by Mycoplasma_L_sp._NWS_MAG_00007__testmultiplegenomes.RAST.CDS.684.
- Glyceraldehyde3-phosphate <=> Glycerone-phosphate in the cytosol_0. D glyceraldehyde 3 phosphate aldose ketose isomerase (EC 5.3.1.1), encoded by Mycoplasma_L_sp._NWS_MAG_00007__testmultiplegenomes.RAST.CDS.1105.
- Phosphate + NAD + Glyceraldehyde3-phosphate => 1,3-Bisphospho-D-glycerate + H+ + NADH in the cytosol_0. D-Glyceraldehyde-3-phosphate:NAD+ oxidoreductase(phosphorylating) (EC 1.2.1.12, 1.2.1.59), encoded by unknown gene.
- 1,3-Bisphospho-D-glycerate + ADP => 3-Phosphoglycerate + ATP in the cytosol_0. ATP:3-phospho-D-glycerate 1-phosphotransferase (EC 2.7.2.3), encoded by unknown gene.
- 3-Phosphoglycerate => 2-Phospho-D-glycerate in the cytosol_0. 2-Phospho-D-glycerate 2,3-phosphomutase (EC 5.4.2.1, 5.4.2.11, 5.4.2.12), encoded by unknown gene.
- 2-Phospho-D-glycerate => Phosphoenolpyruvate + H2O in the cytosol_0. 2 phospho D glycerate hydro lyase phosphoenolpyruvate forming (EC 4.2.1.11), encoded by unknown gene.
- ADP + Phosphoenolpyruvate + H+ => Pyruvate + ATP in the cytosol_0. ATP pyruvate 2 O phosphotransferase (EC 2.7.1.40), encoded by unknown gene.
- CoA + ATP + Acetate => ADP + Acetyl-CoA + Phosphate in the cytosol_0. Acetate:CoA ligase (ADP-forming) (EC 6.2.1.13), encoded by unknown gene.
- D-glucose-6-phosphate => Glucose-1-phosphate in the cytosol_0. alpha-D-Glucose 1-phosphate 1,6-phosphomutase (EC 5.4.2.2, 5.4.2.5), encoded by unknown gene.

Subsystem: Glycolysis / Gluconeogenesis